One subsystem of AGORA2 Comamonas testosteroni S44, a genome-scale metabolic model of Comamonas testosteroni S44, version 2.01: 3 reactions and 4 genes.

1. Adenine Phosphoribosyltransferase, EC 2.4.2.7, 2.4.2.8
   Adenine + 5-Phospho-alpha-D-ribose 1-diphosphate => AMP + Diphosphate  (cytosol)
   Genes: CTS44_RS13570

2. Guanine Phosphoribosyltransferase, EC 2.4.2.22, 2.4.2.7, 2.4.2.8
   Guanine + 5-Phospho-alpha-D-ribose 1-diphosphate => GMP + Diphosphate  (cytosol)
   Genes: CTS44_RS06725

3. uracil phosphoribosyltransferase, EC 2.4.2.9
   5-Phospho-alpha-D-ribose 1-diphosphate + uracil => Diphosphate + UMP  (cytosol)
   Genes: (CTS44_RS04310 or CTS44_RS24010) and CTS44_RS24010

Subsystem: Nucleotide salvage pathway